1334_or_mb1_mdr_rdr_dp_mb2_lib_bz_fix (JorgeAEP/JorgeEspejel_MasterThesis): Membrane Metabolism
Organism: an organism or community that the file does not name
11 reactions.
The model file names no subsystems; reactions are grouped by the subsystem or pathway that their identifiers have in BiGG, VMH, KEGG or MetaCyc, so a group may be only a fragment of its pathway.

- 3 H+ + (S)-Methylmalonyl-CoA + 2 NADPH + Arachidic acid => CO2 + CoA + H2O + 2 NADP+ + Methyl behenic acid in the cytosol. FASm220, no gene assigned.
- 3 H+ + Methyl behenic acid + (S)-Methylmalonyl-CoA + 2 NADPH => CO2 + CoA + Dimethyl lignoceric acid + H2O + 2 NADP+ in the cytosol. FASm240, no gene assigned.
- Dimethyl lignoceric acid + 3 H+ + (S)-Methylmalonyl-CoA + 2 NADPH => CO2 + CoA + H2O + 2 NADP+ + Tri-methyl hexacosanoate in the cytosol. FASm260, no gene assigned.
- 3 H+ + (S)-Methylmalonyl-CoA + 2 NADPH + Tri-methyl hexacosanoate => CO2 + CoA + H2O + 2 NADP+ + Tetra-methyl octacosanoate in the cytosol. FASm280, no gene assigned.
- 2 H+ + 2 Tetra-methyl octacosanoate + Phthiocerol A => 2 H2O + Phthiocerol dimycocerosate A (Mtb) in the cytosol. PDIMAS, no gene assigned.
- 5 L Glutamyl L alanine => 5-Oxoproline + L-Alanine in the cytosol. GGLUCT2, no gene assigned.
- Acyl carrier protein + Arachidyl coenzyme A <=> CoA + Eicosanoyl-ACP (n-C20:0) in the cytosol. ARACHTA, no gene assigned.
- 14 H+ + 2 Malonyl CoA + 2 (S)-Methylmalonyl-CoA + 10 NADPH + Eicosanoyl-ACP (n-C20:0) => 2 CO2 + 4 CoA + 5 H2O + 10 NADP+ + Phthiocerol precursor bound ACP in the cytosol. PREPTHS, no gene assigned.
- H2O + Phthiocerol precursor bound ACP => Acyl carrier protein + H+ + Phthiocerol precursor in the cytosol. PREPHACPH, no gene assigned.
- H+ + Phthiocerol precursor => CO2 + Phthiodolone in the cytosol. PHTHDLS, no gene assigned.
- S-Adenosyl-L-methionine + NADPH + Phthiodolone => S-Adenosyl-L-homocysteine + NADP+ + Phthiocerol A in the cytosol. PHTHS, no gene assigned.